One subsystem of unknown_taxon_SEED_model (freiburgermsu/CommScores), a genome-scale metabolic model of an organism or community that the file does not name: 23 reactions and 45 genes.
The model file names no subsystems; reactions are grouped by the subsystem or pathway that their identifiers have in BiGG, VMH, KEGG or MetaCyc, so a group may be only a fragment of its pathway.

1. ATP:shikimate 3-phosphotransferase, EC 2.7.1.71
   ATP + Shikimate → ADP + H+ + 3-phosphoshikimate  (cytosol)
   Genes: (RP1_S2_assembly.RAST.CDS.1917 or RP1_S2_assembly.RAST.CDS.1917_mRNA) or (RP1_S2_assembly.RAST.CDS.4037 or RP1_S2_assembly.RAST.CDS.4037_mRNA)

2. Phosphoenolpyruvate 3 phosphoshikimate 5 O 1 carboxyvinyl transferase, EC 2.5.1.19
   Phosphoenolpyruvate + 3-phosphoshikimate ⇌ Phosphate + 5-O--1-Carboxyvinyl-3-phosphoshikimate  (cytosol)
   Genes: RP1_S2_assembly.RAST.CDS.4466 or (RP1_S2_assembly.RAST.CDS.3054 or RP1_S2_assembly.RAST.CDS.3054_mRNA)

3. 5 O 1 Carboxyvinyl 3 phosphoshikimate phosphate lyase chorismate forming, EC 4.2.3.5
   5-O--1-Carboxyvinyl-3-phosphoshikimate → Phosphate + Chorismate  (cytosol)
   Genes: RP1_S2_assembly.RAST.CDS.1228 or RP1_S2_assembly.RAST.CDS.1228_mRNA

4. Chorismate pyruvate-lyase (amino-accepting), EC 4.1.3.27
   L-Glutamine + Chorismate → Pyruvate + L-Glutamate + H+ + Anthranilate  (cytosol)
   Genes: RP1_S2_assembly.RAST.CDS.3772 and (RP1_S2_assembly.RAST.CDS.3773 or RP1_S2_assembly.RAST.CDS.3773_mRNA)

5. N 5 Phospho D ribosylanthranilate pyrophosphate phosphoribosyl transferase, EC 2.4.2.18
   Anthranilate + PRPP → PPi + H+ + N-5-phosphoribosyl-anthranilate  (cytosol)
   Genes: RP1_S2_assembly.RAST.CDS.3772

6. N-(5-Phospho-beta-D-ribosyl)anthranilate ketol-isomerase, EC 5.3.1.24
   N-5-phosphoribosyl-anthranilate ⇌ 1-(2-carboxyphenylamino)-1-deoxyribulose 5-phosphate  (cytosol)
   Genes: RP1_S2_assembly.RAST.CDS.3771

7. 1 2 Carboxyphenylamino 1 deoxy D ribulose 5 phosphate carboxy lyasecyclizing, EC 4.1.1.48
   H+ + 1-(2-carboxyphenylamino)-1-deoxyribulose 5-phosphate → H2O + CO2 + Indoleglycerol phosphate  (cytosol)
   Genes: RP1_S2_assembly.RAST.CDS.3771

8. 1S 2R 1 C indol 3 ylglycerol 3 phosphate D glyceraldehyde 3 phosphate lyase, EC 4.1.2.8, 4.2.1.20
   Indoleglycerol phosphate ⇌ Glyceraldehyde3-phosphate + indol  (cytosol)
   Genes: (RP1_S2_assembly.RAST.CDS.3769 or RP1_S2_assembly.RAST.CDS.3769_mRNA) and (RP1_S2_assembly.RAST.CDS.3770 or RP1_S2_assembly.RAST.CDS.3770_mRNA)

9. L serine hydro lyase adding indole L tryptophan forming, EC 4.2.1.122, 4.2.1.20
   L-Serine + indol → H2O + L-Tryptophan  (cytosol)
   Genes: (RP1_S2_assembly.RAST.CDS.3769 or RP1_S2_assembly.RAST.CDS.3769_mRNA) and (RP1_S2_assembly.RAST.CDS.3770 or RP1_S2_assembly.RAST.CDS.3770_mRNA)

10. Chorismate pyruvatemutase, EC 5.4.99.5
   Chorismate → Prephenate  (cytosol)
   Genes: (RP1_S2_assembly.RAST.CDS.4464 or RP1_S2_assembly.RAST.CDS.4514) or (RP1_S2_assembly.RAST.CDS.4464 or RP1_S2_assembly.RAST.CDS.4466)

11. Prephenate:NAD+ oxidoreductase(decarboxylating), EC 1.3.1.12
   NAD + Prephenate → NADH + CO2 + p-hydroxyphenylpyruvate  (cytosol)
   Genes: RP1_S2_assembly.RAST.CDS.4466 or (RP1_S2_assembly.RAST.CDS.3054 or RP1_S2_assembly.RAST.CDS.3054_mRNA)

12. Prephenate:NADP+ oxidoreductase(decarboxylating), EC 1.3.1.13
   NADP + Prephenate → NADPH + CO2 + p-hydroxyphenylpyruvate  (cytosol)
   Genes: RP1_S2_assembly.RAST.CDS.4466

13. prephenate hydro lyase decarboxylating phenylpyruvate forming, EC 4.2.1.51, 4.2.1.91
   H+ + Prephenate → H2O + CO2 + Phenylpyruvate  (cytosol)
   Genes: (RP1_S2_assembly.RAST.CDS.4464 or RP1_S2_assembly.RAST.CDS.4514) or (RP1_S2_assembly.RAST.CDS.4464 or RP1_S2_assembly.RAST.CDS.4466)

14. L arogenate 2 oxoglutarate aminotransferase, EC 2.6.1.57, 2.6.1.78
   Oxaloacetate + Pretyrosine ⇌ L-Aspartate + Prephenate  (cytosol)
   Genes: RP1_S2_assembly.RAST.CDS.4740 or RP1_S2_assembly.RAST.CDS.4740_mRNA

15. chorismate pyruvate lyase amino accepting anthranilate forming, EC 4.1.3.27
   NH3 + Chorismate → H2O + Pyruvate + H+ + Anthranilate  (cytosol)
   Genes: RP1_S2_assembly.RAST.CDS.3772 and (RP1_S2_assembly.RAST.CDS.3773 or RP1_S2_assembly.RAST.CDS.3773_mRNA)

16. Shikimate pyrroloquinoline quinone 3 oxidoreductase, EC 1.1.5.8, 1.1.99.25
   Pyrroloquinoline-quinone + Shikimate ⇌ PQQH2 + 3-Dehydroshikimate  (cytosol)
   Genes: RP1_S2_assembly.RAST.CDS.366 or RP1_S2_assembly.RAST.CDS.366_mRNA or RP1_S2_assembly.RAST.CDS.755 or RP1_S2_assembly.RAST.CDS.755_mRNA

17. Shikimate NADP plus 3 oxidoreductase, EC 1.1.1.25, 1.1.1.282
   NADP + Shikimate ⇌ NADPH + H+ + 3-Dehydroshikimate  (cytosol)
   Genes: (RP1_S2_assembly.RAST.CDS.4094 or RP1_S2_assembly.RAST.CDS.4094_mRNA or RP1_S2_assembly.RAST.CDS.5314 or RP1_S2_assembly.RAST.CDS.5314_mRNA or RP1_S2_assembly.RAST.CDS.841 or RP1_S2_assembly.RAST.CDS.841_mRNA) or (RP1_S2_assembly.RAST.CDS.4703 or RP1_S2_assembly.RAST.CDS.4703_mRNA)

18. L arogenate hydro lyase decarboxylating L phenylalanine forming, EC 4.2.1.51, 4.2.1.91
   H+ + Pretyrosine → H2O + CO2 + L-Phenylalanine  (cytosol)
   Genes: RP1_S2_assembly.RAST.CDS.4514

19. Phosphoenolpyruvate D erythrose 4 phosphate C 1 carboxyvinyltransferase phosphate hydrolysing 2 carboxy 2 oxoethyl forming, EC 2.5.1.54, 4.1.2.15
   H2O + Phosphoenolpyruvate + D-Erythrose4-phosphate → Phosphate + DAHP  (cytosol)
   Genes: RP1_S2_assembly.RAST.CDS.2873 or RP1_S2_assembly.RAST.CDS.2873_mRNA or RP1_S2_assembly.RAST.CDS.4467 or RP1_S2_assembly.RAST.CDS.4467_mRNA or RP1_S2_assembly.RAST.CDS.866 or RP1_S2_assembly.RAST.CDS.866_mRNA

20. 2 Dehydro 3 deoxy D arabino heptonate 7 phosphate phosphate lyase cyclyzing, EC 4.2.3.4
   DAHP → Phosphate + 5-Dehydroquinate  (cytosol)
   Genes: RP1_S2_assembly.RAST.CDS.1916 or RP1_S2_assembly.RAST.CDS.1916_mRNA

21. 3-Dehydroquinate hydro-lyase, EC 4.2.1.10
   5-Dehydroquinate → H2O + 3-Dehydroshikimate  (cytosol)
   Genes: (RP1_S2_assembly.RAST.CDS.3358 or RP1_S2_assembly.RAST.CDS.3358_mRNA) or (RP1_S2_assembly.RAST.CDS.2353 or RP1_S2_assembly.RAST.CDS.2353_mRNA)

22. Quinate pyrroloquinoline quinone 3 oxidoreductase, EC 1.1.5.8, 1.1.99.25
   Pyrroloquinoline-quinone + Quinate → 5-Dehydroquinate + PQQH2  (cytosol)
   Genes: RP1_S2_assembly.RAST.CDS.366 or RP1_S2_assembly.RAST.CDS.366_mRNA or RP1_S2_assembly.RAST.CDS.755 or RP1_S2_assembly.RAST.CDS.755_mRNA

23. L-arogenate:NAD+ oxidoreductase, EC 1.3.1.43, 1.3.1.79
   NAD + Pretyrosine → NADH + CO2 + L-Tyrosine  (cytosol)
   Genes: RP1_S2_assembly.RAST.CDS.4466

Subsystem: Phenylalanine, tyrosine and tryptophan biosynthesis